pfal_Ook (Chenmengpin/computational-biology): Folate Biosynthesis
Organism: Plasmodium falciparum 3D7
14 reactions and 7 genes.

1. glycine hydroxymethyltransferase, reversible, apicoplast (GHMT2rc)
   L-Serine + 5,6,7,8-Tetrahydrofolate <-> Glycine + H2O + 5,10-Methylenetetrahydrofolate  (apicoplast)
   Genes: PF3D7_1456100 or PF3D7_1235600

2. glycine hydroxymethyltransferase, reversible, mitochondrial (GHMT2rm), EC 2.1.2.1
   L-Serine + 5,6,7,8-Tetrahydrofolate <-> Glycine + H2O + 5,10-Methylenetetrahydrofolate  (mitochondria)
   Genes: PF3D7_1235600 or PF3D7_1456100

3. GTP cyclohydrolase I (GTPCI), EC 3.5.4.16
   GTP + H2O -> 2-Amino-4-hydroxy-6-(erythro-1,2,3-trihydroxypropyl)dihydropteridinetriphosphate + Formate + H+  (cytosol)
   Genes: GCH1 [PF3D7_1224000]

4. 6-pyruvoyltetrahydropterin synthase (6hmhpt forming) (PTHPS2)
   2-Amino-4-hydroxy-6-(erythro-1,2,3-trihydroxypropyl)dihydropteridinetriphosphate + H2O -> 6-hydroxymethyldihydropterin + Glycolaldehyde + Inorganictriphosphate  (cytosol)
   Genes: PTPS [PF3D7_0628000]

5. 6-hydroxymethyl-dihydropterin pyrophosphokinase (HPPK2), EC 2.7.6.3
   6-hydroxymethyldihydropterin + ATP -> 6-hydroxymethyl-dihydropterinpyrophosphate + AMP + H+  (cytosol)
   Genes: PPPK-DHPS [PF3D7_0810800]

6. dihydropteroate synthase (DHPS2), EC 2.5.1.15
   4-Aminobenzoate + 6-hydroxymethyl-dihydropterinpyrophosphate -> Dihydropteroate + Diphosphate  (cytosol)
   Genes: PPPK-DHPS [PF3D7_0810800]

7. dihydrofolate synthase (DHFS), EC 6.3.2.12, 6.3.2.17
   ATP + Dihydropteroate + L-Glutamate -> ADP + 7,8-Dihydrofolate + H+ + Phosphate  (cytosol)
   Genes: DHFS-FPGS [PF3D7_1324800]

8. dihydrofolate reductase (DHFR), EC 1.5.1.3
   7,8-Dihydrofolate + H+ + Nicotinamideadeninedinucleotidephosphate-reduced <-> Nicotinamideadeninedinucleotidephosphate + 5,6,7,8-Tetrahydrofolate  (cytosol)
   Genes: DHFR-TS [PF3D7_0417200]

9. folylpolyglutamate synthetase (FPGS)
   4 ATP + 4 L-Glutamate + 5,6,7,8-Tetrahydrofolate -> pentaglutamylfolate(THF) + 4 ADP + 4 H+ + 4 Phosphate  (cytosol)
   Genes: DHFS-FPGS [PF3D7_1324800]

10. glycine hydroxymethyltransferase, reversible (GHMT2r), EC 2.1.2.1
   L-Serine + 5,6,7,8-Tetrahydrofolate <-> Glycine + H2O + 5,10-Methylenetetrahydrofolate  (cytosol)
   Genes: PF3D7_1235600 or PF3D7_1456100

11. 5,10-methylenetetrahydrofolate reductase (NADH) (MTHFR2), EC 1.5.1.20
   2 H+ + 5,10-Methylenetetrahydrofolate + Nicotinamideadeninedinucleotide-reduced -> 5-Methyltetrahydrofolate + Nicotinamideadeninedinucleotide  (cytosol)

12. folylpolyglutamate synthetase (5mthf) (FPGSa)
   5-Methyltetrahydrofolate + 4 ATP + 4 L-Glutamate -> Pentaglutamylfolate(5-methyl-THF) + 4 ADP + 4 H+ + 4 Phosphate  (cytosol)
   Genes: DHFS-FPGS [PF3D7_1324800]

13. 5,10-methylenetetrahydrofolatereductase (NADPH) (MTHFR3), EC 1.5.1.20
   2 H+ + 5,10-Methylenetetrahydrofolate + Nicotinamideadeninedinucleotidephosphate-reduced -> 5-Methyltetrahydrofolate + Nicotinamideadeninedinucleotidephosphate  (cytosol)

14. thymidylate synthase (TMDS), EC 2.1.1.45
   dUMP + 5,10-Methylenetetrahydrofolate -> 7,8-Dihydrofolate + dTMP  (cytosol)
   Genes: DHFR-TS [PF3D7_0417200]

Genes: DHFR-TS, DHFS-FPGS, PPPK-DHPS, PF3D7_1235600, PF3D7_1456100, GCH1, PTPS